A KEGG organism pathway
Organism: Arthrobacter sp. Rue61a (Prokaryotes > Bacteria > Actinomycetota > Arthrobacter)
The steps and any description are KEGG's general ones. This genome's genes are matched to them by orthology.

Reaction sequence 1 (genes listed for only part of it):
Step 1: L-Lysine => 5-Aminopentanamide. L-Lysine + Oxygen <=> 5-Aminopentanamide + CO2 + H2O (R00449, EC 1.13.12.2). Catalysed by lysine 2-monooxygenase: iaaM (ARUE_c11570).
Step 2: 5-Aminopentanamide => 5-Aminopentanoate. Reaction R02273. No gene is listed for this step.
Step 3: 5-Aminopentanoate <=> 5-Oxopentanoate. 5-Aminopentanoate + 2-Oxoglutarate <=> 5-Oxopentanoate + L-Glutamate (R02274, EC 2.6.1.48). Catalysed by 4-aminobutyrate aminotransferase / (S)-3-amino-2-methylpropionate transaminase / 5-aminovalerate transaminase: gabT (ARUE_c32180).
Step 4: 5-Oxopentanoate <=> Glutarate. 5-Oxopentanoate + NAD+ + H2O <=> Glutarate + NADH + H+ (R02401, EC 1.2.1.20). Catalysed by succinate-semialdehyde dehydrogenase / glutarate-semialdehyde dehydrogenase: gabD1 (ARUE_c06180), gabD2 (ARUE_c08110), gabD3 (ARUE_c12680), ARUE_c18110, gabD4 (ARUE_c21110).
Step 5: Glutarate + 2-Oxoglutarate => (S)-2-Hydroxyglutarate + Succinate. Reaction R12216. No gene is listed for this step.
Step 6: (S)-2-Hydroxyglutarate => 2-Oxoglutarate. (S)-2-Hydroxyglutarate + Quinone <=> 2-Oxoglutarate + Hydroquinone (R12217, EC 1.1.5.13). Catalysed by (S)-2-hydroxyglutarate dehydrogenase: ARUE_c09200.
Step 7: From the product of step 4: Glutarate => Glutaryl-CoA. Reaction R13035. No gene is listed for this step.
Step 8: Glutaryl-CoA => Crotonoyl-CoA. Glutaryl-CoA + Electron-transferring flavoprotein <=> Crotonoyl-CoA + Reduced electron-transferring flavoprotein + CO2 (R02488, EC 1.3.8.6). Catalysed by glutaryl-CoA dehydrogenase: gcdH (ARUE_c31770).
Step 9: Crotonoyl-CoA => (S)-3-Hydroxybutanoyl-CoA. (S)-3-Hydroxybutanoyl-CoA <=> Crotonoyl-CoA + H2O (R03026, EC 4.2.1.17). Catalysed by enoyl-CoA hydratase: echA (ARUE_c04720).
Step 10: (S)-3-Hydroxybutanoyl-CoA <=> Acetoacetyl-CoA. Reaction R01975. No gene is listed for this step.
Step 11: Acetoacetyl-CoA => Acetyl-CoA. 2 Acetyl-CoA <=> CoA + Acetoacetyl-CoA (R00238, EC 2.3.1.9). Catalysed by acetyl-CoA C-acetyltransferase: ARUE_c04390, fadA (ARUE_c12140), ARUE_c22670, fadI (ARUE_c22960), ARUE_c31070.

Further reactions:
* Enzyme N6-(dihydrolipoyl)lysine => Enzyme N6-(lipoyl)lysine. Enzyme N6-(dihydrolipoyl)lysine + NAD+ <=> Enzyme N6-(lipoyl)lysine + NADH + H+ (R07618, EC 1.8.1.4). Catalysed by dihydrolipoyl dehydrogenase: bfmBC (ARUE_c16600).
* 5-Aminopentanal => 5-Aminopentanoate. 5-Aminopentanal + NAD+ + H2O <=> 5-Aminopentanoate + NADH + H+ (R12215, EC 1.2.1.19). Catalysed by aminobutyraldehyde dehydrogenase: ARUE_c41510.
* 4-Trimethylammoniobutanal => 4-Trimethylammoniobutanoate. 4-Trimethylammoniobutanal + NAD+ + H2O <=> 4-Trimethylammoniobutanoate + NADH + H+ (R03283, EC 1.2.1.3). Catalysed by aldehyde dehydrogenase (NAD+): ARUE_c18820.

Other genes on the map:
* ARUE_c04810: acyl-coenzyme
* ARUE_c09150: acyl-coenzyme
* ARUE_c14160: acyl-coenzyme

The pathway described above: Lysine degradation - Arthrobacter sp. Rue61a
KEGG pathway arr00310
Class: Metabolism > Amino acid metabolism
